A KEGG organism pathway
Organism: Stieleria maiorica (Prokaryotes > Bacteria > Planctomycetota > Stieleria) (part 7 of 7)
Genes are placed on KEGG's reference pathway by orthology. The organism may not use every step.

## Further reactions
4-Aminobutyraldehyde <=> 4-Aminobutanoate. 4-Aminobutyraldehyde + NADP+ + H2O <=> 4-Aminobutanoate + NADPH + H+ (R01986, EC 1.2.1.3). Catalysed by aldehyde dehydrogenase (NAD+): puuC, amnC_1.
4-Aminobutyraldehyde <=> 4-Aminobutanoate. 4-Aminobutyraldehyde + NAD+ + H2O <=> 4-Aminobutanoate + NADH + H+ (R02549, EC 1.2.1.3). Catalysed by aldehyde dehydrogenase (NAD+): puuC, amnC_1.
Creatinine <=> Creatine. Creatinine + H2O <=> Creatine (R01884, EC 3.5.2.10). Catalysed by creatinine amidohydrolase: crnA (Mal15_51790).
Creatinine <=> N-Methylhydantoin. Creatinine + H2O <=> N-Methylhydantoin + Ammonia (R02922, EC 3.5.4.21). Catalysed by cytosine/creatinine deaminase: tadA_3.
L-Glutamate 5-semialdehyde <=> L-Glutamate. L-Glutamate 5-semialdehyde + NAD+ + H2O <=> L-Glutamate + NADH + H+ (R00245, EC 1.2.1.88). Catalysed by RHH-type transcriptional regulator, proline utilization regulon repressor / proline dehydrogenase / delta 1-pyrroline-5-carboxylate dehydrogenase: rocA1.
3'-Phosphoadenylyl sulfate <=> Adenylyl sulfate. 3'-Phosphoadenylyl sulfate + H2O <=> Adenylyl sulfate + Orthophosphate (R00508, EC 3.1.3.7). Catalysed by bifunctional oligoribonuclease and PAP phosphatase NrnA: Mal15_07490.
sn-Glycerol 3-phosphate <=> Glycerol. ATP + Glycerol <=> ADP + sn-Glycerol 3-phosphate (R00847, EC 2.7.1.30). Catalysed by glycerol kinase: glpK (Mal15_24350).
sn-Glycerol 3-phosphate <=> Glycerone phosphate. sn-Glycerol 3-phosphate + FAD <=> Glycerone phosphate + FADH2 (R00848, EC 1.1.5.3). Catalysed by glycerol-3-phosphate dehydrogenase: glpD (Mal15_24360).
N-Acetyl-D-glucosamine 6-phosphate <=> D-Glucosamine 6-phosphate. N-Acetyl-D-glucosamine 6-phosphate + H2O <=> D-Glucosamine 6-phosphate + Acetate (R02059, EC 3.5.1.25). Catalysed by N-acetylglucosamine-6-phosphate deacetylase: nagA_3 (Mal15_50590).
4-(4-Deoxy-alpha-D-gluc-4-enuronosyl)-D-galacturonate <=> 5-Dehydro-4-deoxy-D-glucuronate. 4-(4-Deoxy-alpha-D-gluc-4-enuronosyl)-D-galacturonate <=> 2 5-Dehydro-4-deoxy-D-glucuronate (R04382, EC 4.2.2.6). Catalysed by oligogalacturonide lyase: Mal15_23540.
Digalacturonate <=> 4-Deoxy-L-threo-hex-4-enopyranuronate. Digalacturonate <=> 4-Deoxy-L-threo-hex-4-enopyranuronate + D-Galacturonate (R13198, EC 4.2.2.6). Catalysed by oligogalacturonide lyase: Mal15_23540.
CDP-diacylglycerol <=> Phosphatidylglycerophosphate. CDP-diacylglycerol + sn-Glycerol 3-phosphate <=> CMP + Phosphatidylglycerophosphate (R01801, EC 2.7.8.5). Catalysed by CDP-diacylglycerol---glycerol-3-phosphate 3-phosphatidyltransferase: pgsA_1 (Mal15_36440), pgsA_2 (Mal15_40030).
Cardiolipin <=> Phosphatidylglycerol. 2 Phosphatidylglycerol <=> Cardiolipin + Glycerol (R07390, EC 2.7.8.-). Catalysed by cardiolipin synthase A/B: ywiE_1 (Mal15_18610), ywiE_2 (Mal15_30030), clsA_2 (Mal15_44960), clsA_3 (Mal15_52720).
Cardiolipin <=> Phosphatidylglycerol. Phosphatidylglycerol + Phosphatidylethanolamine <=> Cardiolipin + Ethanolamine (R11062, EC 2.7.8.-). Catalysed by cardiolipin synthase C: clsA_1 (Mal15_23490).
D-Glucose 6-phosphate <=> D-Glucose. ATP + D-Glucose <=> ADP + D-Glucose 6-phosphate (R00299, EC 2.7.1.2). Catalysed by glucokinase: mak, glcK_1, glcK_2, glcK_3.
D-Glucose 6-phosphate <=> D-Fructose 6-phosphate (R00771, EC 5.3.1.9). Catalysed by glucose-6-phosphate isomerase: pgi_1.
Glutathione <=> Cys-Gly. Glutathione + H2O <=> Cys-Gly + L-Glutamate (R00494, EC 3.4.19.13). Catalysed by gamma-glutamyltranspeptidase / glutathione hydrolase: ggt (Mal15_23900).
Cys-Gly <=> Glycine + L-Cysteine. Cys-Gly + H2O <=> L-Cysteine + Glycine (R00899, EC 3.4.11.1, 3.4.11.2). Catalysed by leucyl aminopeptidase: pepA (Mal15_00320); aminopeptidase N: pepN (Mal15_24780).
Glutathione <=> (5-L-Glutamyl)-L-amino acid. Glutathione + L-Amino acid <=> Cys-Gly + (5-L-Glutamyl)-L-amino acid (R01262, EC 2.3.2.2). Catalysed by gamma-glutamyltranspeptidase / glutathione hydrolase: ggt.
R-S-Glutathione <=> R-S-Cysteinylglycine. R-S-Glutathione + H2O <=> R-S-Cysteinylglycine + L-Glutamate (R03916, EC 2.3.2.2). Catalysed by gamma-glutamyltranspeptidase / glutathione hydrolase: ggt.
R-S-Cysteinylglycine <=> S-Substituted L-cysteine. R-S-Cysteinylglycine + H2O <=> S-Substituted L-cysteine + Glycine (R04951, EC 3.4.11.1, 3.4.11.2). Catalysed by leucyl aminopeptidase: pepA; aminopeptidase N: pepN.
Glutathione disulfide <=> Glutathione. 2 Glutathione + NADP+ <=> Glutathione disulfide + NADPH + H+ (R00115, EC 1.8.1.7). Catalysed by glutathione reductase (NADPH): garB (Mal15_53900).
Glutathione disulfide <=> Glutathione. Hydrogen peroxide + 2 Glutathione <=> Glutathione disulfide + 2 H2O (R00274, EC 1.11.1.9). Catalysed by glutathione peroxidase: gpx1 (Mal15_08250).
L-Fucose <=> L-Fuculose (R03163, EC 5.3.1.25, 5.3.1.3). Catalysed by L-fucose/D-arabinose isomerase: fucI (Mal15_20250).
L-Fuculose 1-phosphate <=> Glycerone phosphate. L-Fuculose 1-phosphate <=> Glycerone phosphate + (S)-Lactaldehyde (R02262, EC 4.1.2.17). Catalysed by L-fuculose-phosphate aldolase: mtnB.
L-Fucose <=> L-Fucono-1,5-lactone. L-Fucose + NAD+ <=> L-Fucono-1,5-lactone + NADH + H+ (R08926, EC 1.1.1.122). Catalysed by D-threo-aldose 1-dehydrogenase: pld1.
L-Fucono-1,5-lactone <=> L-Fuconate. L-Fucono-1,5-lactone + H2O <=> L-Fuconate (R10689, EC 3.1.1.120). Catalysed by L-fucono-1,5-lactonase: Mal15_12870, Mal15_16150.
Nitroalkane <=> Nitrite. Ethylnitronate + Oxygen + Reduced FMN <=> Acetaldehyde + Nitrite + FMN + H2O (R00025, EC 1.13.12.16). Catalysed by nitronate monooxygenase: Mal15_47880.
4-Hydroxy-2-oxoglutarate <=> Glyoxylate. 4-Hydroxy-2-oxoglutarate <=> Pyruvate + Glyoxylate (R00470, EC 4.1.3.42). Catalysed by 2-dehydro-3-deoxyphosphogluconate aldolase / (4S)-4-hydroxy-2-oxoglutarate aldolase: eda_1, eda_2.
L-Asparagine <=> L-Aspartate. L-Asparagine + H2O <=> L-Aspartate + Ammonia (R00485, EC 3.5.1.1). Catalysed by L-asparaginase / beta-aspartyl-peptidase: iaaA (Mal15_63440).
L-Asparagine <=> L-Aspartate. ATP + L-Aspartate + L-Glutamine + H2O <=> AMP + Diphosphate + L-Asparagine + L-Glutamate (R00578, EC 6.3.5.4). Catalysed by asparagine synthase (glutamine-hydrolysing): asnB_1 (Mal15_01590), asnB_2 (Mal15_41740), asnB_3 (Mal15_44990).
ITP <=> IMP. ITP + H2O <=> IMP + Diphosphate (R00720, EC 3.6.1.66). Catalysed by XTP/dITP diphosphohydrolase: Mal15_51980.
ITP <=> IDP. ATP + IDP <=> ADP + ITP (R00722, EC 2.7.4.6). Catalysed by nucleoside-diphosphate kinase: ndk.
Ethanol <=> Acetaldehyde. Ethanol + NADP+ <=> Acetaldehyde + NADPH + H+ (R00746, EC 1.1.1.2). Catalysed by alcohol/geraniol dehydrogenase (NADP+): ahr_1 (Mal15_29790), ahr_2 (Mal15_58630).
Sucrose 6'-phosphate <=> UDP-glucose. UDP-glucose + D-Fructose 6-phosphate <=> UDP + Sucrose 6'-phosphate (R00766, EC 2.4.1.14). Catalysed by sucrose-phosphate synthase: mfpsA_1 (Mal15_22890).
D-Sorbitol <=> D-Fructose. D-Sorbitol + NAD+ <=> D-Fructose + NADH + H+ (R00875, EC 1.1.1.14). Catalysed by L-iditol 2-dehydrogenase: Mal15_00450, gutB.
Dolichyl phosphate D-mannose <=> GDP-mannose + Dolichyl phosphate. GDP-mannose + Dolichyl phosphate <=> GDP + Dolichyl phosphate D-mannose (R01009, EC 2.4.1.83). Catalysed by dolichol-phosphate mannosyltransferase: Mal15_37950.
D-Ribose <=> D-Ribose 5-phosphate. ATP + D-Ribose <=> ADP + D-Ribose 5-phosphate (R01051, EC 2.7.1.15). Catalysed by ribokinase: rbsK (Mal15_35210).
ADP-ribose <=> D-Ribose 5-phosphate. ADP-ribose + H2O <=> AMP + D-Ribose 5-phosphate (R01054, EC 3.6.1.13, 3.6.1.-). Catalysed by ADP-ribose diphosphatase: nudF (Mal15_50030).
O-Acetyl-L-homoserine <=> L-Homocysteine. O-Acetyl-L-homoserine + Hydrogen sulfide <=> L-Homocysteine + Acetate (R01287, EC 2.5.1.49). Catalysed by O-acetylhomoserine (thiol)-lyase: mdeA.
2-Oxosuccinamate <=> Oxaloacetate. 2-Oxosuccinamate + H2O <=> Oxaloacetate + Ammonia (R00348, EC 3.5.1.3). Catalysed by omega-amidase: Mal15_50770.
Acyl-[acyl-carrier protein] <=> trans-2,3-Dehydroacyl-[acyl-carrier protein]. Acyl-[acyl-carrier protein] + NADP+ <=> trans-2,3-Dehydroacyl-[acyl-carrier protein] + NADPH + H+ (R01404, EC 1.3.1.10, 1.3.1.104). Catalysed by enoyl-[acyl-carrier protein] reductase I: fabI_1, fabI_2; enoyl-[acyl-carrier protein] reductase III: fabL_1.
5-Methylcytosine <=> Thymine. 5-Methylcytosine + H2O <=> Thymine + Ammonia (R01411, EC 3.5.4.1). Catalysed by cytosine/creatinine deaminase: tadA_3.
D-Xylose <=> D-Xylonolactone. D-Xylose + NAD+ <=> D-Xylonolactone + NADH + H+ (R01429, EC 1.1.1.121, 1.1.1.175). Catalysed by D-xylose 1-dehydrogenase (NADP+, D-xylono-1,5-lactone-forming): afr_1 (Mal15_20980).
D-Xylonate <=> 2-Dehydro-3-deoxy-D-xylonate. D-Xylonate <=> 2-Dehydro-3-deoxy-D-xylonate + H2O (R02429, EC 4.2.1.82). Catalysed by xylonate dehydratase: araC_2 (Mal15_14750).
2-Dehydro-3-deoxy-D-xylonate <=> D-Arabinonate. D-Arabinonate <=> 2-Dehydro-3-deoxy-D-xylonate + H2O (R03032, EC 4.2.1.5). Catalysed by D-arabinonate dehydratase: rhmD (Mal15_09140).
2-Dehydro-3-deoxy-D-xylonate <=> 2,5-Dioxopentanoate. 2-Dehydro-3-deoxy-D-xylonate <=> 2,5-Dioxopentanoate + H2O (R09186, EC 4.2.1.141). Catalysed by 2-dehydro-3-deoxy-D-arabinonate dehydratase: Mal15_11220.
D-Xylose <=> D-Xylonolactone. D-Xylose + NADP+ <=> D-Xylonolactone + NADPH + H+ (R01430, EC 1.1.1.179). Catalysed by D-xylose 1-dehydrogenase (NADP+, D-xylono-1,5-lactone-forming): afr_1.
D-Xylose <=> D-Xylulose (R01432, EC 5.3.1.5). Catalysed by xylose isomerase: xylA.
Cob(I)alamin <=> Cobamide coenzyme. ATP + Cob(I)alamin <=> Triphosphate + Cobamide coenzyme (R01492, EC 2.5.1.17). Catalysed by cob(I)alamin adenosyltransferase: yvqK.
Deoxycytidine <=> dCMP. dCMP + H2O <=> Deoxycytidine + Orthophosphate (R01664, EC 3.1.3.5). Catalysed by 5'/3'-nucleotidase: surE_1, surE_2.
Pyridoxal <=> Pyridoxamine. Pyridoxamine + H2O + Oxygen <=> Pyridoxal + Ammonia + Hydrogen peroxide (R01710, EC 1.4.3.5). Catalysed by pyridoxamine 5'-phosphate oxidase: pdxH_1, pdxH_2, Mal15_67850.
Pyridoxal <=> Pyridoxine. Pyridoxine + Oxygen <=> Pyridoxal + Hydrogen peroxide (R01711, EC 1.4.3.5). Catalysed by pyridoxamine 5'-phosphate oxidase: pdxH_1, pdxH_2, Mal15_67850.
(R)-S-Lactoylglutathione <=> (R)-Lactate. (R)-S-Lactoylglutathione + H2O <=> Glutathione + (R)-Lactate (R01736, EC 3.1.2.6). Catalysed by hydroxyacylglutathione hydrolase: Mal15_15050, blh (Mal15_33100).
O-Acetyl-L-homoserine <=> L-Homoserine. Acetyl-CoA + L-Homoserine <=> CoA + O-Acetyl-L-homoserine (R01776, EC 2.3.1.31). Catalysed by homoserine O-acetyltransferase/O-succinyltransferase: metX.
O-Acetyl-L-homoserine <=> L-Homocysteine. O-Acetyl-L-homoserine + Thiosulfate + Thioredoxin + H+ <=> L-Homocysteine + Sulfite + Thioredoxin disulfide + Acetate (R02026). Catalysed by cystathionine gamma-synthase: metC_1, metC_2; O-acetylhomoserine (thiol)-lyase: mdeA.
Imidazole-4-acetaldehyde <=> Imidazole-4-acetate. Imidazole-4-acetaldehyde + NAD+ + H2O <=> Imidazole-4-acetate + NADH + H+ (R04065, EC 1.2.1.3). Catalysed by aldehyde dehydrogenase (NAD+): puuC, amnC_1.
Mannitol <=> D-Mannitol 1-phosphate. D-Mannitol 1-phosphate + H2O <=> Mannitol + Orthophosphate (R02167, EC 3.1.3.22). Catalysed by mannitol-1-/sugar-/sorbitol-6-phosphatase: yfbT (Mal15_46070); mannitol-1-/sugar-/sorbitol-6-/2-deoxyglucose-6-phosphatase: yniC_1 (Mal15_18600), yniC_2 (Mal15_18880).
Nicotinamide-beta-riboside <=> Nicotinamide. Nicotinamide-beta-riboside + Orthophosphate <=> Nicotinamide + alpha-D-Ribose 1-phosphate (R02294, EC 2.4.2.1). Catalysed by purine-nucleoside phosphorylase: punA_1, punA_2.
Nicotinamide-beta-riboside <=> Nicotinamide D-ribonucleotide. Nicotinamide D-ribonucleotide + H2O <=> Nicotinamide-beta-riboside + Orthophosphate (R02323, EC 3.1.3.5). Catalysed by 5'/3'-nucleotidase: surE_1, surE_2.
Nicotinamide D-ribonucleotide <=> NAD+. ATP + Nicotinamide D-ribonucleotide <=> Diphosphate + NAD+ (R00137, EC 2.7.7.1, 2.7.7.18). Catalysed by nicotinate-nucleotide adenylyltransferase: nadD; HTH-type transcriptional regulator, transcriptional repressor of NAD biosynthesis genes: nadR.
Nicotinamide D-ribonucleotide <=> Nicotinate D-ribonucleotide. Nicotinamide D-ribonucleotide + H2O <=> Nicotinate D-ribonucleotide + Ammonia (R02322, EC 3.5.1.42). Catalysed by nicotinamide-nucleotide amidase: pncC (Mal15_01100).
Nicotinamide-beta-riboside <=> Nicotinamide D-ribonucleotide. ATP + Nicotinamide-beta-riboside <=> ADP + Nicotinamide D-ribonucleotide (R02324, EC 2.7.1.22). Catalysed by HTH-type transcriptional regulator, transcriptional repressor of NAD biosynthesis genes: nadR.
L-Rhamnose <=> L-Rhamnulose (R02437, EC 5.3.1.14). Catalysed by L-rhamnose isomerase: rhaA (Mal15_65480).
L-Rhamnulose <=> L-Rhamnulose 1-phosphate. ATP + L-Rhamnulose <=> ADP + L-Rhamnulose 1-phosphate (R03014, EC 2.7.1.5). Catalysed by rhamnulokinase: rhaB.
Deoxycytidine <=> Deoxyuridine. Deoxycytidine + H2O <=> Deoxyuridine + Ammonia (R02485, EC 3.5.4.5). Catalysed by cytidine deaminase: cdd.
Deoxyuridine <=> dUMP. ATP + Deoxyuridine <=> ADP + dUMP (R02099, EC 2.7.1.21). Catalysed by thymidine kinase: tdk.
Deoxyuridine <=> dUMP. dUMP + H2O <=> Deoxyuridine + Orthophosphate (R02102, EC 3.1.3.5). Catalysed by 5'/3'-nucleotidase: surE_1, surE_2.
Deoxyuridine <=> Uracil. Deoxyuridine + Orthophosphate <=> Uracil + 2-Deoxy-D-ribose 1-phosphate (R02484, EC 2.4.2.2, 2.4.2.1). Catalysed by pyrimidine-nucleoside phosphorylase: pdp; purine-nucleoside phosphorylase: punA_1, punA_2.
beta-D-Fructose 6-phosphate <=> alpha-D-Glucose 6-phosphate. alpha-D-Glucose 6-phosphate <=> beta-D-Fructose 6-phosphate (R02740, EC 5.3.1.9). Catalysed by glucose-6-phosphate isomerase: pgi_1.
2-Deoxy-D-ribose 5-phosphate <=> D-Glyceraldehyde 3-phosphate. 2-Deoxy-D-ribose 5-phosphate <=> D-Glyceraldehyde 3-phosphate + Acetaldehyde (R01066, EC 4.1.2.4). Catalysed by deoxyribose-phosphate aldolase: deoC2 (Mal15_02110).
2-Deoxy-D-ribose 5-phosphate <=> Deoxyribose. 2-Deoxy-D-ribose 5-phosphate + ADP <=> Deoxyribose + ATP (R02750, EC 2.7.1.15). Catalysed by ribokinase: rbsK.
3-Oxoacyl-[acyl-carrier protein] <=> (3R)-3-Hydroxyacyl-[acyl-carrier protein]. (3R)-3-Hydroxyacyl-[acyl-carrier protein] + NADP+ <=> 3-Oxoacyl-[acyl-carrier protein] + NADPH + H+ (R02767, EC 1.1.1.100). Catalysed by 3-oxoacyl-[acyl-carrier protein] reductase: fabG_1, fabG_3, fabG_6.
(3R)-3-Hydroxyacyl-[acyl-carrier protein] <=> trans-2,3-Dehydroacyl-[acyl-carrier protein]. (3R)-3-Hydroxyacyl-[acyl-carrier protein] <=> trans-2,3-Dehydroacyl-[acyl-carrier protein] + H2O (R10208, EC 4.2.1.59). Catalysed by 3-hydroxyacyl-[acyl-carrier-protein] dehydratase: fabZ_1, fabZ_2, fabZ_3, fabZ_4.
XTP <=> Xanthosine 5'-phosphate. XTP + H2O <=> Xanthosine 5'-phosphate + Diphosphate (R02720, EC 3.6.1.66). Catalysed by XTP/dITP diphosphohydrolase: Mal15_51980.
Pantetheine <=> Pantetheine 4'-phosphate. ATP + Pantetheine <=> ADP + Pantetheine 4'-phosphate (R02971, EC 2.7.1.33). Catalysed by type III pantothenate kinase: coaX.
3-Mercaptolactate <=> Mercaptopyruvate. 3-Mercaptolactate + NAD+ <=> Mercaptopyruvate + NADH + H+ (R03104, EC 1.1.1.27). Catalysed by L-lactate dehydrogenase: ldh.
O-Acetyl-L-homoserine <=> L-Cystathionine. O-Acetyl-L-homoserine + L-Cysteine <=> L-Cystathionine + Acetate (R03217, EC 2.5.1.48). Catalysed by cystathionine gamma-synthase: metC_1, metC_2.
4-Trimethylammoniobutanal <=> 4-Trimethylammoniobutanoate. 4-Trimethylammoniobutanal + NAD+ + H2O <=> 4-Trimethylammoniobutanoate + NADH + H+ (R03283, EC 1.2.1.3). Catalysed by aldehyde dehydrogenase (NAD+): puuC, amnC_1.
3-Carboxy-cis,cis-muconate <=> 3,4-Dihydroxybenzoate. 3,4-Dihydroxybenzoate + Oxygen <=> 3-Carboxy-cis,cis-muconate (R01631, EC 1.13.11.3). Catalysed by protocatechuate 3,4-dioxygenase, beta subunit: pcaH (Mal15_32420).
2-Carboxy-2,5-dihydro-5-oxofuran-2-acetate <=> 2-Oxo-2,3-dihydrofuran-5-acetate. 2-Carboxy-2,5-dihydro-5-oxofuran-2-acetate <=> 2-Oxo-2,3-dihydrofuran-5-acetate + CO2 (R03470, EC 4.1.1.44). Catalysed by 4-carboxymuconolactone decarboxylase: Mal15_00100.
2',3'-Cyclic AMP <=> 3'-AMP. 2',3'-Cyclic AMP + H2O <=> 3'-AMP (R03537, EC 3.1.4.16). Catalysed by 2',3'-cyclic-nucleotide 2'-phosphodiesterase: Mal15_49110.
3'-AMP <=> Adenosine. 3'-AMP + H2O <=> Adenosine + Orthophosphate (R01562, EC 3.1.3.6). Catalysed by 5'/3'-nucleotidase: surE_1, surE_2.
2',3'-Cyclic UMP <=> 3'-UMP. 2',3'-Cyclic UMP + H2O <=> 3'-UMP (R03538, EC 3.1.4.16). Catalysed by 2',3'-cyclic-nucleotide 2'-phosphodiesterase: Mal15_49110.
3'-UMP <=> Uridine. 3'-UMP + H2O <=> Uridine + Orthophosphate (R01877, EC 3.1.3.6). Catalysed by 5'/3'-nucleotidase: surE_1, surE_2.
Cyanate <=> Carbamate. Cyanate + H+ + HCO3- <=> CO2 + Carbamate (R03546, EC 4.2.1.104). Catalysed by cyanate lyase: cynS (Mal15_40250).
Carbamate <=> Carbamoyl phosphate. ATP + Carbamate <=> ADP + Carbamoyl phosphate (R01395, EC 6.3.5.5). Catalysed by carbamoyl-phosphate synthase large subunit: carB; carbamoyl-phosphate synthase small subunit: carA.
D-Allose 6-phosphate <=> D-Allulose 6-phosphate (R09030, EC 5.3.1.6). Catalysed by ribose 5-phosphate isomerase B: rpiB, ywlF.
L-Selenocysteine <=> L-Alanine + Hydrogen selenide. L-Selenocysteine + Reduced acceptor <=> Hydrogen selenide + L-Alanine + Acceptor (R03599, EC 4.4.1.16). Catalysed by cysteine desulfurase / selenocysteine lyase: csd_2 (Mal15_17030).
Selenophosphoric acid <=> L-Selenocysteinyl-tRNA(Sec). L-Seryl-tRNA(Sec) + Selenophosphoric acid <=> L-Selenocysteinyl-tRNA(Sec) + Orthophosphate (R08219, EC 2.9.1.1). Catalysed by L-seryl-tRNA(Ser) seleniumtransferase: selA (Mal15_09250).
Glutaminyl-tRNA <=> L-Glutamine. ATP + L-Glutamine + tRNA(Gln) <=> AMP + Diphosphate + Glutaminyl-tRNA (R03652, EC 6.1.1.18). Catalysed by glutaminyl-tRNA synthetase: glnS (Mal15_03730).
2-Dehydro-3-deoxy-L-fuconate <=> L-Fuconate. L-Fuconate <=> 2-Dehydro-3-deoxy-L-fuconate + H2O (R03688, EC 4.2.1.68). Catalysed by L-fuconate dehydratase: Mal15_70010.
Phylloquinone <=> Phylloquinol. Phylloquinone + NADH + H+ <=> Phylloquinol + NAD+ (R03816, EC 1.6.5.2). Catalysed by NAD(P)H dehydrogenase (quinone): pnpB; NAD(P)H dehydrogenase (quinone): qorB.
Glutaminyl-tRNA <=> L-Glutamyl-tRNA(Gln). Glutaminyl-tRNA + L-Glutamate + Orthophosphate + ADP <=> L-Glutamyl-tRNA(Gln) + L-Glutamine + ATP + H2O (R03905, EC 6.3.5.7). Catalysed by aspartyl-tRNA(Asn)/glutamyl-tRNA(Gln) amidotransferase subunit A: gatA (Mal15_06850); aspartyl-tRNA(Asn)/glutamyl-tRNA(Gln) amidotransferase subunit B: gatB (Mal15_06860); aspartyl-tRNA(Asn)/glutamyl-tRNA(Gln) amidotransferase subunit C: gatC (Mal15_08790).
2',3'-Cyclic CMP <=> 3'-CMP. 2',3'-Cyclic CMP + H2O <=> 3'-CMP (R03929, EC 3.1.4.16). Catalysed by 2',3'-cyclic-nucleotide 2'-phosphodiesterase: Mal15_49110.
3'-CMP <=> Cytidine. 3'-CMP + H2O <=> Cytidine + Orthophosphate (R02370, EC 3.1.3.6). Catalysed by 5'/3'-nucleotidase: surE_1, surE_2.
3-Hydroxyisovaleryl-CoA <=> 3-Methylcrotonyl-CoA. 3-Hydroxyisovaleryl-CoA <=> 3-Methylcrotonyl-CoA + H2O (R04137, EC 4.2.1.17). Catalysed by 3-hydroxyacyl-CoA dehydrogenase / enoyl-CoA hydratase / 3-hydroxybutyryl-CoA epimerase: fadJ.
(2S,3S)-3-Hydroxy-2-methylbutanoyl-CoA <=> 2-Methylacetoacetyl-CoA. (2S,3S)-3-Hydroxy-2-methylbutanoyl-CoA + NAD+ <=> 2-Methylacetoacetyl-CoA + NADH + H+ (R04203, EC 1.1.1.35). Catalysed by 3-hydroxyacyl-CoA dehydrogenase / enoyl-CoA hydratase / 3-hydroxybutyryl-CoA epimerase: fadJ.
(2S,3S)-3-Hydroxy-2-methylbutanoyl-CoA <=> 2-Methylbut-2-enoyl-CoA. (2S,3S)-3-Hydroxy-2-methylbutanoyl-CoA <=> 2-Methylbut-2-enoyl-CoA + H2O (R04204, EC 4.2.1.17). Catalysed by 3-hydroxyacyl-CoA dehydrogenase / enoyl-CoA hydratase / 3-hydroxybutyryl-CoA epimerase: fadJ.
GM3 <=> Lactosylceramide. Lactosylceramide + N-Acetylneuraminate <=> GM3 + H2O (R03491, EC 3.2.1.18). Catalysed by sialidase-1: nedA_1, nedA_2, nedA_3.
5-Hydroxyindoleacetaldehyde <=> 5-Hydroxyindoleacetate. 5-Hydroxyindoleacetaldehyde + NAD+ + H2O <=> 5-Hydroxyindoleacetate + H+ + NADH (R04903, EC 1.2.1.3). Catalysed by aldehyde dehydrogenase (NAD+): puuC, amnC_1.
L-Selenocysteine <=> L-Selenocystathionine. O-Phosphorylhomoserine + L-Selenocysteine <=> L-Selenocystathionine + Orthophosphate (R04944, EC 2.5.1.48). Catalysed by cystathionine gamma-synthase: metC_1, metC_2.
Selenohomocysteine <=> L-Selenomethionine. Selenohomocysteine + 5-Methyltetrahydropteroyltri-L-glutamate <=> L-Selenomethionine + Tetrahydropteroyltri-L-glutamate (R09365, EC 2.1.1.13). Catalysed by 5-methyltetrahydrofolate--homocysteine methyltransferase: metH_2, metH_3.
L-Selenomethionine <=> Selenomethionyl-tRNA(Met). ATP + L-Selenomethionine + tRNA(Met) <=> AMP + Diphosphate + Selenomethionyl-tRNA(Met) (R04773, EC 6.1.1.10). Catalysed by methionyl-tRNA synthetase: metG (Mal15_69670).
L-Selenocysteine <=> L-Selenocystathionine. O-Succinyl-L-homoserine + L-Selenocysteine <=> L-Selenocystathionine + Succinate (R04946, EC 2.5.1.48). Catalysed by cystathionine gamma-synthase: metC_1, metC_2.
2',3'-Cyclic GMP <=> Guanosine 3'-phosphate. 2',3'-Cyclic GMP + H2O <=> Guanosine 3'-phosphate (R05135, EC 3.1.4.16). Catalysed by 2',3'-cyclic-nucleotide 2'-phosphodiesterase: Mal15_49110.
Guanosine 3'-phosphate <=> Guanosine. Guanosine 3'-phosphate + H2O <=> Guanosine + Orthophosphate (R02148, EC 3.1.3.6). Catalysed by 5'/3'-nucleotidase: surE_1, surE_2.
trans-3-Chloroacrylic acid <=> trans-3-Chloroallyl aldehyde. trans-3-Chloroallyl aldehyde + H2O <=> trans-3-Chloroacrylic acid + 2 H+ (R05237, EC 1.2.1.3). Catalysed by aldehyde dehydrogenase (NAD+): puuC, amnC_1.
cis-3-Chloroacrylic acid <=> cis-3-Chloroallyl aldehyde. cis-3-Chloroallyl aldehyde + H2O <=> cis-3-Chloroacrylic acid + 2 H+ (R05238, EC 1.2.1.3). Catalysed by aldehyde dehydrogenase (NAD+): puuC, amnC_1.
Chloroacetic acid <=> Chloroacetaldehyde. Chloroacetaldehyde + NAD+ + H2O <=> Chloroacetic acid + NADH + H+ (R05286, EC 1.2.1.3). Catalysed by aldehyde dehydrogenase (NAD+): puuC, amnC_1.
Chloroacetic acid <=> Glycolate. Chloroacetic acid + H2O <=> Glycolate + Hydrochloric acid (R05287, EC 3.8.1.2). Catalysed by 2-haloacid dehalogenase: dehH2 (Mal15_67600).
cis-2-Chloro-4-carboxymethylenebut-2-en-1,4-olide <=> 2-Chloromaleylacetate. cis-2-Chloro-4-carboxymethylenebut-2-en-1,4-olide + H2O <=> 2-Chloromaleylacetate (R05511, EC 3.1.1.45). Catalysed by carboxymethylenebutenolidase: Mal15_47200.
L-Allothreonine <=> Glycine. L-Allothreonine <=> Glycine + Acetaldehyde (R06171, EC 4.1.2.48). Catalysed by threonine aldolase: ltaE.
(R)-Lipoate <=> Lipoyl-AMP. ATP + (R)-Lipoate <=> Diphosphate + Lipoyl-AMP (R07770, EC 6.3.1.20). Catalysed by lipoate---protein ligase: lplA.
4-Fluoromuconolactone <=> 2-Maleylacetate. 4-Fluoromuconolactone + H2O <=> 2-Maleylacetate + Hydrofluoric acid (R08121, EC 3.1.1.45). Catalysed by carboxymethylenebutenolidase: Mal15_47200.
1D-chiro-Inositol <=> 1-Keto-D-chiro-inositol. 1D-chiro-Inositol + NAD+ <=> 1-Keto-D-chiro-inositol + NADH + H+ (R09951, EC 1.1.1.369). Catalysed by myo-inositol 2-dehydrogenase / D-chiro-inositol 1-dehydrogenase: afr_5.
1-Keto-D-chiro-inositol <=> 2,4,6/3,5-Pentahydroxycyclohexanone (R09952, EC 5.3.99.11). Catalysed by 2-keto-myo-inositol isomerase: iolI_4 (Mal15_53590).
(S)-2-Aminobutanoate <=> 2-Oxobutanoate. (S)-2-Aminobutanoate + 2-Oxoglutarate <=> 2-Oxobutanoate + L-Glutamate (R10991, EC 2.6.1.42). Catalysed by branched-chain amino acid aminotransferase: ilvE, dat.
(R)-Lipoate <=> Enzyme N6-(lipoyl)lysine. ATP + (R)-Lipoate + [Lipoyl-carrier protein]-L-lysine <=> Protein N6-(lipoyl)lysine + AMP + Diphosphate (R11143, EC 6.3.1.20). Catalysed by lipoate---protein ligase: lplA.
H. pylori KDO2-lipid IVA <=> Stearoyl-KDO2-lipid IVA. Octadecanoyl-[acyl-carrier protein] + H. pylori KDO2-lipid IVA <=> Stearoyl-KDO2-lipid IVA + Acyl-carrier protein (R12193, EC 2.3.1.-). Catalysed by Kdo2-lipid IVA lauroyltransferase/acyltransferase: htrB.
(R)-Lipoate <=> Lipoylprotein. ATP + (R)-Lipoate + Glycine cleavage system H <=> Lipoylprotein + AMP + Diphosphate (R12433, EC 6.3.1.20). Catalysed by lipoate---protein ligase: lplA.
Dihydrolipoate <=> Dihydrolipoyl-AMP. ATP + Dihydrolipoate <=> Dihydrolipoyl-AMP + Diphosphate (R12434). Catalysed by lipoate---protein ligase: lplA.
2-Aminoethylphosphonate <=> Phosphonoacetaldehyde. 2-Aminoethylphosphonate + Oxygen + H2O <=> Phosphonoacetaldehyde + Ammonia + Hydrogen peroxide (R13389, EC 1.5.3.27). Catalysed by 2-(methylaminoethyl)phosphonate oxidase: mlr (Mal15_11400).
Acyl-[acyl-carrier protein] + Malonyl-[acyl-carrier protein] <=> 3-Oxoacyl-[acyl-carrier protein] + CO2 + Acyl-carrier protein (R02768, EC 2.3.1.179, 2.3.1.41). Catalysed by 3-oxoacyl-[acyl-carrier-protein] synthase I: Mal15_25140; 3-oxoacyl-[acyl-carrier-protein] synthase II: fabF_1, fabF_2, fabF_3, fabF_4, fabF_5, fabF_6.

## Other genes on the map
ccoP (Mal15_57350): Cbb3-type cytochrome c oxidase subunit CcoP [K00406]
atpB (Mal15_13640): ATP synthase subunit a [K02108]
atpF (Mal15_13620): ATP synthase subunit b [K02109]
atpE (Mal15_13630): ATP synthase subunit c [K02110]
atpA (Mal15_13600): ATP synthase subunit alpha [K02111; EC 7.1.2.2, 7.2.2.1]
atpD (Mal15_13580): ATP synthase subunit beta [K02112; EC 7.1.2.2, 7.2.2.1]
atpH (Mal15_13610): ATP synthase subunit delta [K02113]
atpC (Mal15_13570): ATP synthase epsilon chain, sodium ion specific [K02114]
atpG (Mal15_13590): ATP synthase gamma chain [K02115]
ntpA (Mal15_53700): V-type sodium ATPase catalytic subunit A [K02117; EC 7.1.2.2, 7.2.2.1]
ntpB (Mal15_53640): V-type sodium ATPase subunit B [K02118]
Mal15_53650: V-type ATP synthase subunit D [K02120]
Mal15_53680: V-type ATP synthase subunit E [K02121]
Mal15_53660: V-type ATP synthase subunit I [K02123]
ntpK (Mal15_53670): V-type sodium ATPase subunit K [K02124]
ctaD_1 (Mal15_53940): Cytochrome c oxidase subunit 1 [K02274, K15408; EC 7.1.1.9, 7.1.1.9]
ctaD_2 (Mal15_59530): Cytochrome c oxidase subunit 1 [K02274; EC 7.1.1.9]
Mal15_26540: hypothetical protein [K02275; EC 7.1.1.9]
ctaC_1 (Mal15_53950): Cytochrome c oxidase subunit 2 precursor [K02275; EC 7.1.1.9]
ctaC_2 (Mal15_59520): Cytochrome c oxidase subunit 2 precursor [K02275; EC 7.1.1.9]
caaA (Mal15_49930): Cytochrome c oxidase polypeptide I+III [K02276; EC 7.1.1.9]
ctaE (Mal15_59540): Cytochrome c oxidase subunit 3 [K02276; EC 7.1.1.9]
Mal15_59550: hypothetical protein [K02277; EC 7.1.1.9]
Mal15_17380: D-ribose pyranase [K02431; EC 5.1.3.29]
nagB_1 (Mal15_02400): Glucosamine-6-phosphate deaminase 1 [K02564; EC 3.5.99.6]
nagB_2 (Mal15_43540): Glucosamine-6-phosphate deaminase 1 [K02564; EC 3.5.99.6]
nagB_3 (Mal15_50600): Glucosamine-6-phosphate deaminase 1 [K02564; EC 3.5.99.6]
rfaC (Mal15_52440): Lipopolysaccharide heptosyltransferase 1 [K02841; EC 2.4.99.23]
Mal15_69800: NADH dehydrogenase-like protein [K03885; EC 1.6.5.9]
crtP (Mal15_20880): Diapolycopene oxygenase [K10210; EC 1.14.99.44]
Mal15_57330: hypothetical protein [K15862; EC 7.1.1.9]
Mal15_28190: ASPIC and UnbV [K21162]
Mal15_66910: ASPIC and UnbV [K21162]
yjmD (Mal15_10100): putative zinc-type alcohol dehydrogenase-like protein YjmD [K22969; EC 1.1.1.47]
tal_3 (Mal15_57420): ceramide reductase [K28561; EC 1.-.-.-]

The pathway described above: Metabolic pathways - Stieleria maiorica
KEGG pathway smam01100

## Modules complete in this genome
Lysine biosynthesis, DAP aminotransferase pathway, aspartate => lysine (M00527)
Valine/isoleucine biosynthesis, pyruvate => valine / 2-oxobutanoate => isoleucine (M00019)
Cysteine biosynthesis, serine => cysteine (M00021)
Tryptophan biosynthesis, chorismate => tryptophan (M00023)
Histidine biosynthesis, PRPP => histidine (M00026)
De novo purine biosynthesis, PRPP + glutamine => IMP (M00048)
Adenine ribonucleotide biosynthesis, IMP => ADP,ATP (M00049)
Guanine ribonucleotide biosynthesis, IMP => GDP,GTP (M00050)
Pyrimidine ribonucleotide biosynthesis, UMP => UDP/UTP,CDP/CTP (M00052)
beta-Oxidation, acyl-CoA synthesis (M00086)
CMP-KDO biosynthesis, ribulose-5P => CMP-KDO (M00063)
Citrate cycle, first carbon oxidation, oxaloacetate => 2-oxoglutarate (M00010)
Citrate cycle, second carbon oxidation, 2-oxoglutarate => oxaloacetate (M00011)
Glycolysis, core module involving three-carbon compounds (M00002)
Pentose phosphate pathway (Pentose phosphate cycle) (M00004)
PRPP biosynthesis, ribose-5P => PRPP (M00005)
Pentose phosphate pathway, oxidative phase, glucose-6P => ribulose-5P (M00006)
Glycolysis (Embden-Meyerhof pathway), glucose => pyruvate (M00001)
NAD biosynthesis, aspartate => quinolinate => NAD (M00115)
Pentose phosphate pathway, non-oxidative phase, fructose-6P => ribose-5P (M00007)
Citrate cycle (TCA cycle, Krebs cycle) (M00009)
Proline biosynthesis, glutamate => proline (M00015)
Coenzyme A biosynthesis, pantothenate => CoA (M00120)
Biotin biosynthesis, pimeloyl-ACP/CoA => biotin (M00123)
Lycopene biosynthesis, geranylgeranyl-PP => lycopene (M00097)
Propanoyl-CoA metabolism, propanoyl-CoA => succinyl-CoA (M00741)
Assimilatory sulfate reduction, sulfate => H2S (M00176)
Cytochrome c oxidase, prokaryotes (M00155)
UDP-Glc biosynthesis, Glc => UDP-Glc (M00549)
Glycine cleavage system (M00621)
Isoleucine biosynthesis, threonine => 2-oxobutanoate => isoleucine (M00570)
F-type ATPase, prokaryotes and chloroplasts (M00157)
Phosphate acetyltransferase-acetate kinase pathway, acetyl-CoA => acetate (M00579)
Leucine biosynthesis, 2-oxoisovalerate => 2-oxoisocaproate (M00432)
Fatty acid biosynthesis, initiation (M00082)
Fatty acid biosynthesis, elongation (M00083)
Pyruvate oxidation, pyruvate => acetyl-CoA (M00307)
Phosphatidylcholine (PC) biosynthesis, PE => PC (M00091)
Phosphatidylethanolamine (PE) biosynthesis, PA => PS => PE (M00093)
Arginine biosynthesis, ornithine => arginine (M00844)
Glycogen biosynthesis, glucose-1P => glycogen/starch (M00854)
Molybdenum cofactor biosynthesis, GTP => molybdenum cofactor (M00880)
Proline degradation, proline => glutamate (M00970)
Heme biosynthesis, bacteria, glutamyl-tRNA => coproporphyrin III => heme (M00926)
Menaquinone biosynthesis, futalosine pathway (M00930)
GDP-L-Fuc biosynthesis, GDP-Man => GDP-L-Fuc (M01016)
PreQ1 biosynthesis, GTP => 7-Aminomethyl-7-deazaguanine (M00988)
UDP-GlcA/GalA biosynthesis, UDP-Glc => UDP-GlcA => UDP-GalA (M00999)
GDP-Man biosynthesis, Fru-6P => GDP-Man (M01000)
